SRR9221955.asm1 (Gibbons-Lab/2021_microbiome_course_data): Amino acids and related molecules
Organism: an organism or community that the file does not name
11 reactions and 7 genes.
The model file names no subsystems; reactions are grouped by the subsystem or pathway that their identifiers have in BiGG, VMH, KEGG or MetaCyc, so a group may be only a fragment of its pathway.

1. Tetrahydrodipicolinate acetyltransferase (APATi), EC 2.3.1.-, 2.3.1.89
   Acetyl-CoA + H2O + 2,3,4,5-Tetrahydrodipicolinate ⇌ N Acetyl L 2 amino 6 oxopimelate + CoA  (cytosol)
   Genes: k79_76_12

2. Acetyl L L diaminopimelate aminotransferase (APTA1i)
   N Acetyl L 2 amino 6 oxopimelate + L-Glutamate → N6 Acetyl LL 2 6 diaminopimelate + 2-Oxoglutarate  (cytosol)
   Genes: k79_24_39

3. N6 acetyl LL 2 6 diaminoheptanedioate amidohydrolase (ADPDA)
   N6 Acetyl LL 2 6 diaminopimelate + H2O ⇌ LL-2,6-Diaminoheptanedioate + Acetate  (cytosol)
   Genes: k79_118_38

4. 3 hydroxyisobutyrate dehydrogenase (HIBD)
   3-Hydroxy-2-methylpropanoate + NAD+ → 2-Methyl-3-oxopropanoate + H+ + NADH  (cytosol)
   Genes: k79_169_26

5. Imidazole glycerol 3 phosphate synthase (IG3PS_1), EC 2.4.2.-, 4.1.3.-
   L-Glutamine + 5-[(5-phospho-1-deoxyribulos-1-ylamino)methylideneamino]-1-(5-phosphoribosyl)imidazole-4-carboxamide → 5-Amino-1-(5-Phospho-D-ribosyl)imidazole-4-carboxamide + D-erythro-1-(Imidazol-4-yl)glycerol 3-phosphate + L-Glutamate + H+  (cytosol)

6. Imidazolonepropionase (IZPN_1), EC 3.5.2.7
   4-Imidazolone-5-propanoate + H2O → N-Formimidoyl-L-glutamate  (cytosol)
   Genes: k79_104_27

7. Sulfinoalanine decarboxylase (SALADC2), EC 4.1.1.15, 4.1.1.29
   L-Cysteate + H+ → CO2 + Taurine  (cytosol)

8. L methionine R oxide reductase  trdrd (METSR_R1)
   L methionine R oxide + Reduced thioredoxin → H2O + L-Methionine + Oxidized thioredoxin  (cytosol)
   Genes: k79_72_1

9. L methionine R oxide  H2O2 (METSR_R2)
   Hydrogen peroxide + L-Methionine → H2O + L methionine R oxide  (cytosol)
   Genes: k79_72_1

10. L methionine S oxide reductase  H2O2 (METSR_S2)
   Hydrogen peroxide + L-Methionine → H2O + L Methionine S oxide  (cytosol)
   Genes: k79_119_118

11. L methionine S oxide reductase  trdrd (METSR_S1), EC 1.8.4.13, 1.8.4.14
   L Methionine S oxide + Reduced thioredoxin → H2O + L-Methionine + Oxidized thioredoxin  (cytosol)
   Genes: k79_119_118 or k79_72_1